Glycine, serine and threonine metabolism in Neisseria cinerea
Subsystem of 483.52 (emmamglass/PATHGENN), a genome-scale metabolic model of Neisseria cinerea. It holds 19 reactions and 25 genes.
The model file names no subsystems; reactions are grouped by the subsystem or pathway that their identifiers have in BiGG, VMH, KEGG or MetaCyc, so a group may be only a fragment of its pathway.
Gene identifiers with a prefix, such as this:HZT40_22850, appear to be sequence matches in KEGG and can belong to other species.

1. ATP:L-homoserine O-phosphotransferase, EC 2.7.1.39
   ATP + L-Homoserine => ADP + O-Phospho-L-homoserine + H+  (cytosol)
   Genes: this:HZT40_22850 or ncz:NCTC10294_01350

2. O-Phospho-L-homoserine phospho-lyase (adding water), EC 4.2.3.1, 4.2.99.2
   H2O + O-Phospho-L-homoserine => Phosphate + L-Threonine  (cytosol)
   Genes: ncz:NCTC10294_00679

3. L-serine dehydratase, EC 4.3.1.19
   L-Threonine => 2-Oxobutyrate + NH3  (cytosol)
   Genes: ncz:NCTC10294_00912

4. L-O-Phosphoserine phosphohydrolase, EC 3.1.3.3
   phosphoserine + H2O => Phosphate + L-Serine  (cytosol)
   Genes: ncz:NCTC10294_01222 or apo:Arcpr_1465

5. L-Serine Ammonia-Lyase, EC 4.2.1.13, 4.3.1.17, 4.3.1.19
   L-Serine => Pyruvate + NH3  (cytosol)
   Genes: ncz:NCTC10294_01297 or ncz:NCTC10294_00912

6. Tryptophan Synthase, EC 4.2.1.20
   L-Serine + Indoleglycerol phosphate <=> H2O + L-Tryptophan + Glyceraldehyde3-phosphate  (cytosol)
   Genes: ncz:NCTC10294_00311 or ncz:NCTC10294_00343

7. Cdp-Diacylglycerol:L-Serine 3-Phosphatidyltransferase, EC 2.7.8.8
   L-Serine + CDP-diacylglycerol <=> CMP + H+ + ps_BS  (cytosol)
   Genes: ncz:NCTC10294_00829

8. 5,10-Methylenetetrahydrofolate:glycine hydroxymethyltransferase, EC 2.1.2.1
   L-Serine + Tetrahydrofolate <=> H2O + Glycine + 5-10-Methylenetetrahydrofolate  (cytosol)
   Genes: ncz:NCTC10294_00786

9. Glycine-Cleavage Complex (Lipoylprotein), Mitochondrial, EC 1.4.4.2
   Glycine + H+ + Lipoylprotein <=> CO2 + S-Aminomethyldihydrolipoylprotein  (cytosol)
   Genes: ncz:NCTC10294_01139

10. S-Aminomethyldihydrolipoylprotein:(6S)-Tetrahydrofolate Aminomethyltransferase (Ammonia-Forming), EC 2.1.2.10
   S-Aminomethyldihydrolipoylprotein + Tetrahydrofolate <=> NH3 + 5-10-Methylenetetrahydrofolate + Dihydrolipolprotein  (cytosol)
   Genes: ncz:NCTC10294_00231 or age:AA314_08926

11. dihydrolipoylprotein:NAD+ oxidoreductase, EC 1.8.1.4
   Dihydrolipolprotein + NAD <=> Lipoylprotein + NADH + H+  (cytosol)
   Genes: ncz:NCTC10294_00867 or ncz:NCTC10294_00609 or ncz:NCTC10294_00858

12. D-Glycerate Dehydrogenase, EC 1.1.1.26, 1.1.1.29, 1.1.1.81
   NAD + Glycerate <=> Hydroxypyruvate + NADH + H+  (cytosol)
   Genes: ncz:NCTC10294_01581

13. R09800, EC 3.5.4.44
   Ectoine + H2O <=> (2S)-2-acetamido-4-aminobutanoate  (cytosol)
   Genes: rei:IE4771_PB00253

14. N2-acetyl-L-2,4-diaminobutanoate amidohydrolase, EC 3.5.1.-, 3.5.1.125
   (2S)-2-acetamido-4-aminobutanoate + H2O <=> L-2,4-Diaminobutyrate + Acetate  (cytosol)
   Genes: daa:AKL17_0185

15. 3Php Transaminase, EC 2.6.1.52
   2-Oxoglutarate + phosphoserine <=> 3-Phosphonooxypyruvate + L-Glutamate  (cytosol)
   Genes: ncz:NCTC10294_01103

16. Homoserine Dehydrogenase, EC 1.1.1.3
   NAD + L-Homoserine <=> NADH + H+ + L-Aspartate4-semialdehyde  (cytosol)
   Genes: ncz:NCTC10294_00715

17. Aspartate-Semialdehyde Dehydrogenase, EC 1.2.1.11
   4-Phospho-L-aspartate + NADPH + H+ <=> L-Aspartate4-semialdehyde + NADP + Phosphate  (cytosol)
   Genes: ncz:NCTC10294_01405 or kci:CKCE_0405

18. Homoserine Dehydrogenase, EC 1.1.1.3
   NADP + L-Homoserine <=> NADPH + H+ + L-Aspartate4-semialdehyde  (cytosol)
   Genes: ncz:NCTC10294_00715

19. Aspartate Kinase, EC 2.7.2.4
   ATP + L-Aspartate <=> ADP + 4-Phospho-L-aspartate  (cytosol)
   Genes: ncz:NCTC10294_00978

Genes: this:HZT40_22850, ncz:NCTC10294_01350, ncz:NCTC10294_01297, ncz:NCTC10294_00912, ncz:NCTC10294_00311, ncz:NCTC10294_00343, daa:AKL17_0185, ncz:NCTC10294_00867, ncz:NCTC10294_00609, ncz:NCTC10294_00858, ncz:NCTC10294_01405, kci:CKCE_0405, ncz:NCTC10294_00231, age:AA314_08926, ncz:NCTC10294_00679, ncz:NCTC10294_01222, apo:Arcpr_1465, ncz:NCTC10294_01581, rei:IE4771_PB00253, ncz:NCTC10294_00829, ncz:NCTC10294_01103, ncz:NCTC10294_00786, ncz:NCTC10294_00715, ncz:NCTC10294_00978, ncz:NCTC10294_01139